Starch and sucrose metabolism in Wigglesworthia glossinidia brevipalpis
Subsystem of Path2Models BMID000000140879, a genome-scale metabolic model of Wigglesworthia glossinidia brevipalpis. It holds 4 reactions and 4 genes.
The model assigns no subsystems; reactions are grouped by the KEGG pathway of their KEGG reaction, so a group may be only a fragment of its pathway. Arrows are two-way because the pipeline did not curate directions.

1. alpha-D-Glucose 6-phosphate ketol-isomerase, EC 5.3.1.9
   beta-D-fructofuranose 6-phosphate(2-) ⇌ alpha-D-glucose 6-phosphate(2-)  (intracellular)
   Genes: WGLp598

2. alpha-D-Glucose 1-phosphate 1,6-phosphomutase, EC 5.4.2.10, 5.4.2.2, 5.4.2.5, 5.4.2.6, 5.4.2.8
   alpha-D-glucose 6-phosphate(2-) ⇌ alpha-D-glucose 1-phosphate(2-)  (intracellular)
   Genes: WGLp425

3. UTP:alpha-D-glucose-1-phosphate uridylyltransferase, EC 2.7.7.9
   H(+) + diphosphate(3-) + UDP-D-glucose(2-) ⇌ H(+) + UTP (3-) + alpha-D-glucose 1-phosphate(2-)  (intracellular)
   Genes: WGLp369

4. UDP-glucose:NAD+ 6-oxidoreductase, EC 1.1.1.22
   H2O + UDP-D-glucose(2-) + 2 NAD(+) ⇌ 3 H(+) + 2 NADH(2-) + UDP-alpha-D-glucuronate(3-)  (intracellular)
   Genes: WGLp368